SRR9275404.asm1 (Gibbons-Lab/2021_microbiome_course_data): Amino Acid Metabolism
Organism: an organism or community that the file does not name
34 reactions and 24 genes.
The model file names no subsystems; reactions are grouped by the subsystem or pathway that their identifiers have in BiGG, VMH, KEGG or MetaCyc, so a group may be only a fragment of its pathway.

1. 2-Acetolactate methylmutase
   (S)-2-Acetolactate → 2-Oxo-3-hydroxyisovalerate  (cytosol)
   Genes: k141_138_97

2. (R)-2,3-Dihydroxy-3-methylbutanoate:NADP+ oxidoreductase
   (R)-2,3-Dihydroxy-3-methylbutanoate + Nicotinamide adenine dinucleotide phosphate ⇌ 2-Oxo-3-hydroxyisovalerate + H+ + Nicotinamide adenine dinucleotide phosphate - reduced  (cytosol)
   Genes: k141_138_97

3. 2 methylbutanal dehydrogenase acid forming
   2 methylbutyraldehyde + H2O + Nicotinamide adenine dinucleotide ⇌ 2 methyl butanoic acid + 2 H+ + Nicotinamide adenine dinucleotide - reduced  (cytosol)

4. Acetolactate synthase, EC 2.2.1.6
   (S)-2-Acetolactate + Thiamine diphosphate ⇌ Hydroxy ethyl Thiamin diphosphate + Pyruvate  (cytosol)
   Genes: k141_138_94

5. O3-Acetyl-L-serine acetate-lyase (adding hydrogen sulfide)
   O-Acetyl-L-serine + Reduced thioredoxin + Thiosulfate → Acetate + L-Cysteine + Sulfite + Oxidized thioredoxin + H+  (cytosol)
   Genes: k141_31_40

6. Aspartate transaminase
   2-Oxoglutarate + L-Cysteine → L-Glutamate + Mercaptopyruvate  (cytosol)
   Genes: k141_122_36

7. L-alanine dehydrogenase, EC 1.4.1.1
   L-Alanine + H2O + Nicotinamide adenine dinucleotide → H+ + Nicotinamide adenine dinucleotide - reduced + Ammonium + Pyruvate  (cytosol)
   Genes: k141_73_35

8. Aspartate-semialdehyde dehydrogenase
   4-Phospho-L-aspartate + Nicotinamide adenine dinucleotide phosphate - reduced + H+ ⇌ L-Aspartate 4-semialdehyde + Nicotinamide adenine dinucleotide phosphate + Phosphate  (cytosol)
   Genes: k141_107_34

9. Carboxyspermidine dehydrogenase, EC 1.5.1.43
   L-Aspartate 4-semialdehyde + H+ + Nicotinamide adenine dinucleotide phosphate - reduced + Putrescine → Carboxyspermidine + H2O + Nicotinamide adenine dinucleotide phosphate  (cytosol)
   Genes: k141_98_42

10. Carboxynorspermidine decarboxylase, EC 4.1.1.96
   Carboxyspermidine + H+ → CO2 + Spermidine  (cytosol)
   Genes: k141_93_31

11. Carbamoyl-phosphate synthase (glutamine-hydrolysing)
   2 ATP + L-Glutamine + H2O + Bicarbonate → 2 ADP + Carbamoyl phosphate + L-Glutamate + 2 H+ + Phosphate  (cytosol)
   Genes: k141_99_161 and k141_99_162

12. Chorismate synthase
   5-O-(1-Carboxyvinyl)-3-phosphoshikimate → Chorismate + Phosphate  (cytosol)
   Genes: k141_138_75

13. Cystathionine gamma-lyase
   O-Acetyl-L-serine + L-Homocysteine → Acetate + L-Cystathionine + H+  (cytosol)
   Genes: k141_137_19

14. Homocitrate synthase
   Acetyl-CoA + 2-Oxoglutarate + H2O + 2 H+ → Coenzyme A + 2 Hydroxybutane 1 2 4 tricarboxylate C7H7O7  (cytosol)
   Genes: k141_102_3 or k141_102_6

15. 3-isopropylmalate dehydrogenase
   3-Carboxy-2-hydroxy-4-methylpentanoate + Nicotinamide adenine dinucleotide → (2S)-2-isopropyl-3-oxosuccinate + H+ + Nicotinamide adenine dinucleotide - reduced  (cytosol)
   Genes: k141_102_2

16. (2S)-2-isopropyl-3-oxosuccinate decarboxylation (spontaneous)
   (2S)-2-isopropyl-3-oxosuccinate + H+ → 4-Methyl-2-oxopentanoate + CO2  (cytosol)

17. L-Aspartate 2-oxoglutarate aminotransferase
   L-Arogenate + Oxaloacetate ⇌ L-Aspartate + Prephenate + H+  (cytosol)
   Genes: k141_109_30

18. Argininosuccinate synthase, reversible
   L-Aspartate + ATP + L-Citrulline → AMP + N(omega)-(L-Arginino)succinate + Diphosphate + H+  (cytosol)
   Genes: k141_130_54

19. LL-diaminopimelate aminotransferase, EC 2.6.1.83
   LL-2,6-Diaminoheptanedioate + 2-Oxoglutarate → L-Glutamate + H2O + H+ + 2,3,4,5-Tetrahydrodipicolinate  (cytosol)
   Genes: k141_99_169

20. L-Histidinol NAD oxidoreductase
   L-Histidinol + Nicotinamide adenine dinucleotide → H+ + L-Histidinal + Nicotinamide adenine dinucleotide - reduced  (cytosol)
   Genes: k141_98_22

21. L-Histidinal NAD oxidoreductase
   H2O + L-Histidinal + Nicotinamide adenine dinucleotide → 2 H+ + L-Histidine + Nicotinamide adenine dinucleotide - reduced  (cytosol)
   Genes: k141_98_22

22. Phosphoribosyl-ATP pyrophosphatase
   H2O + 1-(5-Phosphoribosyl)-ATP → Diphosphate + 1-(5-Phosphoribosyl)-AMP + H+  (cytosol)
   Genes: k141_99_11

23. Proline oxidase (L-proline, NADP), EC 1.5.1.2
   Nicotinamide adenine dinucleotide phosphate + L-Proline → 1-Pyrroline-5-carboxylate + 2 H+ + Nicotinamide adenine dinucleotide phosphate - reduced  (cytosol)
   Genes: k141_128_31

24. 2 oxobutanoyl coa phosphotransacetylation
   2-Methylbutanoyl-CoA + Phosphate → 2 methylbutanoyl p + Coenzyme A  (cytosol)
   Genes: k141_92_61

25. 2 methylbutanoyl p acyl kinase
   2 methylbutanoyl p + ADP → 2 methyl butanoic acid + ATP  (cytosol)
   Genes: k141_92_62

26. Isovaleryl coa phosphotransacetylation
   Isovaleryl-CoA + Phosphate → Coenzyme A + Isovaleryl phosphate  (cytosol)
   Genes: k141_92_61

27. Isovaleryl p acyl kinase
   ADP + Isovaleryl phosphate → 3 methylbutanoic acid + ATP  (cytosol)
   Genes: k141_92_62

28. Isobutyryl phosphotransacetylase
   Isobutyryl-CoA + Phosphate → Coenzyme A + Isobutyryl phosphate  (cytosol)
   Genes: k141_92_61

29. Isobutyryl p acyl kinase
   ADP + Isobutyryl phosphate → 2 methylpropanoic acid + ATP  (cytosol)
   Genes: k141_92_62

30. 2 methylpropanoic acid transport H symport
   2 methylpropanoic acid [cytosol] + H+ [cytosol] ⇌ 2 methylpropanoic acid [extracellular space] + H+ [extracellular space]

31. Phospho-threonine phosphatase
   H2O + L-Threonine O-3-phosphate ⇌ Phosphate + L-Threonine  (cytosol)

32. PUTA3, EC 1.2.1.88, 1.5.1.12
   L-Glutamate 5-semialdehyde + H2O + Nicotinamide adenine dinucleotide → L-Glutamate + 2 H+ + Nicotinamide adenine dinucleotide - reduced  (cytosol)
   Genes: k141_128_31

33. Shikimate kinase
   ATP + Shikimate → ADP + Shikimate 5-phosphate + H+  (cytosol)
   Genes: k141_40_98

34. Phosphoserine:homoserine phosphotransferase
   L-Homoserine + O-Phospho-L-serine → O-Phospho-L-homoserine + L-Serine  (cytosol)